# Cardiolipin Biosynthesis CL(16:0/16:1(9Z)/20:1(13Z)/20:1(11Z)) (SMP0011724, PW012582)

Organism: Saccharomyces cerevisiae
Category: Metabolite Pathway / Metabolic

## Reactions and transport
1. Hydrogen Ion + Glycerone phosphate + NADPH => NADP + Glycerol 3-phosphate
2. (2E)-Hexadecenoyl-CoA + Glycerol 3-phosphate => Coenzyme A + 1-palmitoylglycerol 3-phosphate; catalyst: Glycerol-3-phosphate O-acyltransferase (GPT2, SCT1)
3. Palmityl-CoA + 1-palmitoylglycerol 3-phosphate => Coenzyme A + PA(16:0/16:1(9Z)); catalyst: oleoyl-CoA: lysophosphatidate acyltransferase (LOA1, ALE1, TGL4, SLC1, TGL5)
4. Transport: PA(16:0/16:1(9Z)) [Mitochondrial Outer Membrane] => PA(16:0/16:1(9Z)) [Inner Membrane]; transporter: Ups1/Mdm35p heterodimer (UPS1, MDM35)
5. Transport: PA(16:0/16:1(9Z)) [Endoplasmic Reticulum] => PA(16:0/16:1(9Z)) [Mitochondrial Outer Membrane]; transporter: ERMES COMPLEX (MMM1, MDM12, MDM10, MDM34)
6. PA(16:0/16:1(9Z)) + Cytidine triphosphate + Hydrogen Ion => CDP-DG(16:0/16:1(9Z)) + Pyrophosphate; catalyst: Phosphatidate cytidylyltransferase (CDS1, TAM41); EC 2.7.7.41
7. CDP-DG(16:0/16:1(9Z)) + Glycerol 3-phosphate => PGP(16:0/16:1(9Z)) + Cytidine monophosphate + Hydrogen Ion; catalyst: CDP-diacylglycerol--glycerol-3-phosphate 3-phosphatidyltransferase (PGS1); EC 2.7.8.5
8. PGP(16:0/16:1(9Z)) + Water => PG(16:0/16:1(9Z)) + Phosphate; catalyst: Phosphatidylglycerophosphatase GEP4, mitochondrial (GEP4); EC 3.1.3.27
9. PG(16:0/16:1(9Z)) + CDP-DG(20:1(13Z)/20:1(11Z)) => Cytidine monophosphate + Hydrogen Ion + CL(16:0/16:1(9Z)/20:1(13Z)/20:1(11Z)); catalyst: Cardiolipin synthase (CMP-forming) (CRD1); EC 2.7.8.41
10. CL(16:0/16:1(9Z)/20:1(13Z)/20:1(11Z)) => CL(16:0/16:1(9Z)/20:1(13Z)/20:1(11Z)) (the change is not specified)
11. CL(16:0/16:1(9Z)/20:1(13Z)/20:1(11Z)) => 1-MLCL(0:0/16:0/16:0/16:0); catalyst: lipase Cldp1 (CENPK1137D_3078)
12. 1-MLCL(0:0/16:0/16:0/16:0) => 2-MLCL(16:0/16:0/16:0/0:0)
13. 2-MLCL(16:0/16:0/16:0/0:0) => 2-MLCL(16:0/16:0/16:0/0:0) (the change is not specified)
14. 2-MLCL(16:0/16:0/16:0/0:0) => CL(16:0/16:1(9Z)/20:1(13Z)/20:1(11Z)); catalyst: transacylase Taz1p (CENPK1137D_1833)

## Proteins
Glycerol-3-phosphate O-acyltransferase 2 (GPT2, P36148); Glycerol-3-phosphate O-acyltransferase 1 (SCT1, P32784); acyl-CoA:lyso-phospholipid acyltransferase (ALE1, Q08548); Probable 1-acyl-sn-glycerol-3-phosphate acyltransferase (SLC1, P33333); Lipase 4 (TGL4, P36165); Lysophosphatidic acid:oleoyl-CoA acyltransferase 1 (LOA1, Q06508); Lipase 5 (TGL5, Q12043); CDP-diacylglycerol--glycerol-3-phosphate 3-phosphatidyltransferase (PGS1, P25578); Phosphatidate cytidylyltransferase, mitochondrial (TAM41, P53230); Phosphatidylglycerophosphatase GEP4, mitochondrial (GEP4, P38812); Protein UPS1, mitochondrial (UPS1, Q05776); Mitochondrial distribution and morphology protein 34 (MDM34, P53083); Phosphatidate cytidylyltransferase (CDS1, P38221); Mitochondrial distribution and morphology protein 35 (MDM35, O60200); Maintenance of mitochondrial morphology protein 1 (MMM1, P41800); Mitochondrial distribution and morphology protein 10 (MDM10, P18409); Mitochondrial distribution and morphology protein 12 (MDM12, Q92328); Cardiolipin synthase (CMP-forming) (CRD1, Q07560); lipase Cldp1 (CENPK1137D_3078, N1P9W4); transacylase Taz1p (CENPK1137D_1833, N1NWI7)

## Metabolites
(2E)-Hexadecenoyl-CoA; 1-MLCL(0:0/16:0/16:0/16:0); 1-palmitoylglycerol 3-phosphate; 2-MLCL(16:0/16:0/16:0/0:0); CDP-DG(16:0/16:1(9Z)); CDP-DG(20:1(13Z)/20:1(11Z)); CL(16:0/16:1(9Z)/20:1(13Z)/20:1(11Z)); Coenzyme A; Cytidine monophosphate; Cytidine triphosphate; Glycerol 3-phosphate; Glycerone phosphate; Hydrogen Ion; NADP; NADPH; PA(16:0/16:1(9Z)); PG(16:0/16:1(9Z)); PGP(16:0/16:1(9Z)); Palmityl-CoA; Phosphate; Pyrophosphate; Water

## Description
The biosynthesis of cardiolipin (CL) begins in the endoplasmic reticulum. Glycerone phosphate interacts with an NADPH resulting in the release of NADP and glycerol 3-phosphate. Glycerol 3-phosphate reacts with glycerol-3-phosphate O-acyltransferase resulting in the release of 1-acyl-sn-glycerol 3-phosphate (lysophosphatidic acid or LysoPA). The resulting compound reacts with an acyl-CoA via lysophosphatidate acyltransferase, resulting in the release of a phosphatidic acid (PA or 1,2-diacyl-sn-glycerol 3-phosphate). Phosphatidic acid is transported to the mitochondrial outer membrane. Once in, it gets transported into the mitochondrial inner membrane. The phosphatidic acid reacts with cytidine triphosphate through a phosphatidate cytidyltransferase resulting in the release of a CDP-diacylglycerol (CDP-DG). The resulting compound reacts with a glycerol 3-phosphate through a CDP-diacylglycerol-glycerol-3-phosphate 3-phosphatidyltransferase resulting in the release of cytidine monophosphate and phosphatidylglycerophosphate (PGP). PGP reacts with phosphatidylglycerophosphatase GEP4 resulting in the release of phosphatidylglycerol (PG). PG reacts with a CDP-DG through a cardiolipin synthase resulting in the release of CL and cytidine monophosphate. Cardiolipin remodelling begins with the removal of an acyl chain to form 1-monolysocardiolipin (1-MLCL) via the lipase Cld1p. This is followed by the enzyme Taz1p transferring an acyl chain from a phospholipid (e.g. phosphatidylcholine) to reform cardiolipin.

## References
PMID 24184646, PMID 8196651, PMID 7961476, PMID 15210723, PMID 7476212, PMID 8789261, PMID 9169874, PMID 11544256, PMID 8196765, PMID 24374639, PMID 7608137, PMID 1332308, PMID 8972579